Nicotinate and nicotinamide metabolism - Mycobacteroides abscessus subsp. bolletii 50594
KEGG pathway mabb00760
Organism: Mycobacteroides abscessus subsp. bolletii 50594 (Prokaryotes > Bacteria > Actinomycetota > Mycobacteroides)
Derived from the reference map by orthology, which does not show that the pathway is active here.
Class: Metabolism > Metabolism of cofactors and vitamins

[NAD biosynthesis, aspartate => quinolinate => NAD (module M00115, complete in this genome)]
(1) L-Aspartate => Iminoaspartate. L-Aspartate + Oxygen <=> Iminoaspartate + Hydrogen peroxide (R00481, EC 1.4.3.16). Catalysed by L-aspartate oxidase: MASS_2620.
(2) Iminoaspartate => Quinolinate. Quinolinate + 2 H2O + Orthophosphate <=> Iminoaspartate + Glycerone phosphate (R04292, EC 2.5.1.72). Catalysed by quinolinate synthase: MASS_2621.
(3) Quinolinate => Nicotinate D-ribonucleotide. Nicotinate D-ribonucleotide + Diphosphate + CO2 <=> Quinolinate + 5-Phospho-alpha-D-ribose 1-diphosphate (R03348, EC 2.4.2.19). Catalysed by nicotinate-nucleotide pyrophosphorylase (carboxylating): MASS_2619.
(4) Nicotinate D-ribonucleotide <=> Deamino-NAD+. ATP + Nicotinate D-ribonucleotide <=> Diphosphate + Deamino-NAD+ (R03005, EC 2.7.7.18). Catalysed by nicotinate-nucleotide adenylyltransferase: nadD (MASS_1715).
(5) Deamino-NAD+ => NAD+. ATP + Deamino-NAD+ + Ammonia <=> AMP + Diphosphate + NAD+ (R00189, EC 6.3.1.5). Catalysed by NAD+ synthase: MASS_3364.

[Further reactions]
* Maleic acid <=> Fumarate (R01087, EC 5.2.1.1). Catalysed by maleate isomerase: MASS_4450.
* Succinate semialdehyde => Succinate. Succinate semialdehyde + NAD+ + H2O <=> Succinate + NADH + H+ (R00713, EC 1.2.1.16). Catalysed by succinate-semialdehyde dehydrogenase / glutarate-semialdehyde dehydrogenase: gabD1 (MASS_3501), MASS_4243, MASS_4386, MASS_4455.
* Succinate semialdehyde => Succinate. Succinate semialdehyde + NADP+ + H2O <=> Succinate + NADPH + H+ (R00714, EC 1.2.1.16, 1.2.1.79). Catalysed by succinate-semialdehyde dehydrogenase / glutarate-semialdehyde dehydrogenase: gabD1, MASS_4243, MASS_4386, MASS_4455.
* Nicotinate D-ribonucleotide <=> Nicotinate. Nicotinate D-ribonucleotide + Diphosphate + ADP + Orthophosphate <=> Nicotinate + 5-Phospho-alpha-D-ribose 1-diphosphate + ATP + H2O + H+ (R01724, EC 6.3.4.21). Catalysed by nicotinate phosphoribosyltransferase: MASS_1466.
* Nicotinate D-ribonucleoside <=> Nicotinate. Nicotinate D-ribonucleoside + Orthophosphate <=> Nicotinate + alpha-D-Ribose 1-phosphate + H+ (R02295, EC 2.4.2.1). Catalysed by purine-nucleoside phosphorylase: MASS_3673.
* Deamino-NAD+ => Nicotinate D-ribonucleotide. Deamino-NAD+ + H2O <=> AMP + Nicotinate D-ribonucleotide (R03004, EC 3.6.1.22, 3.6.1.9). Catalysed by NAD+ diphosphatase: nudC (MASS_3542); nucleoside triphosphate diphosphatase: MASS_1155.
* Nicotinamide => Nicotinate. Nicotinamide + H2O <=> Nicotinate + Ammonia (R01268, EC 3.5.1.19). Catalysed by nicotinamidase/pyrazinamidase: MASS_1464.
* NAD+ => Nicotinamide D-ribonucleotide. NAD+ + H2O <=> AMP + Nicotinamide D-ribonucleotide (R00103, EC 3.6.1.22, 3.6.1.9). Catalysed by NAD+ diphosphatase: nudC; nucleoside triphosphate diphosphatase: MASS_1155.
* Nicotinamide D-ribonucleotide <=> NAD+. ATP + Nicotinamide D-ribonucleotide <=> Diphosphate + NAD+ (R00137, EC 2.7.7.18). Catalysed by nicotinate-nucleotide adenylyltransferase: nadD.
* NAD+ => NADP+. ATP + NAD+ <=> ADP + NADP+ (R00104, EC 2.7.1.23). Catalysed by NAD+ kinase: ppnK (MASS_2284).
* NAD+ <=> NADP+. NADPH + NAD+ <=> NADP+ + NADH (R00112, EC 1.6.1.1). Catalysed by NAD(P) transhydrogenase: MASS_2969.
* NAD+ => Nicotinamide. NAD+ + Histone N6-acetyl-L-lysine + H2O <=> Nicotinamide + Histone-L-lysine + O-Acetyl-ADP-ribose + H+ (R10633, EC 2.3.1.286). Catalysed by NAD-dependent protein deacetylase/lipoamidase: MASS_3386.
* NAD+ => Nicotinamide. NAD+ + Protein N6-acetyl-L-lysine + H2O <=> Nicotinamide + Protein lysine + O-Acetyl-ADP-ribose + H+ (R10634, EC 2.3.1.286). Catalysed by NAD-dependent protein deacetylase/lipoamidase: MASS_3386.
* NAD+ <=> NADP+. NADPH + NAD+ + H+ <=> NADP+ + NADH + H+ (R13176, EC 7.1.1.1). Catalysed by proton-translocating NAD(P)+ transhydrogenase subunit alpha: MASS_4605, MASS_4606; proton-translocating NAD(P)+ transhydrogenase subunit beta: MASS_4604.
* Nicotinamide-beta-riboside <=> Nicotinamide. Nicotinamide-beta-riboside + Orthophosphate <=> Nicotinamide + alpha-D-Ribose 1-phosphate (R02294, EC 2.4.2.1). Catalysed by purine-nucleoside phosphorylase: MASS_3673.

[Modules complete in this genome]
* NAD biosynthesis, aspartate => quinolinate => NAD (M00115)
